Bisphenol degradation in Thermoanaerobacterium xylanolyticum (strain ATCC 49914 / DSM 7097 / LX-11)
Subsystem of Path2Models BMID000000141681, a genome-scale metabolic model of Thermoanaerobacterium xylanolyticum (strain ATCC 49914 / DSM 7097 / LX-11). It holds 1 reaction and 1 gene.
The model assigns no subsystems; reactions are grouped by the KEGG pathway of their KEGG reaction, so a group may be only a fragment of its pathway. Arrows are two-way because the pipeline did not curate directions.

- H(+) + NADH(2-) + 4'-hydroxyacetophenone <-> 4-(1-hydroxyethyl)phenol + NAD(+) in the intracellular. R06891 (EC 1.1.1.-), encoded by Thexy_2157.